Folate Metabolism in an organism or community that the file does not name
Subsystem of iCTH665 (maranasgroup/iCTH669), a genome-scale metabolic model of an organism or community that the file does not name. It holds 8 reactions and 7 genes.
The model file names no subsystems; reactions are grouped by the subsystem or pathway that their identifiers have in BiGG, VMH, KEGG or MetaCyc, so a group may be only a fragment of its pathway.

1. Tetrahydrofolate:L-glutamate gamma-ligase (ADP-forming), EC 6.3.2.17
   ATP_c + L Glutamate c + Tetrahydrofolate_c -> ADP_c + H plus c + Phosphate_c + THF L glutamate c  (cytosol)
   Genes: GenBank_FolC_bifunctional_protein_Clo1313_0864

2. Methenyltetrahydrofolate cyclohydrolase, EC 3.5.4.9
   H2O_c + 5 10 Methenyltetrahydrofolate c <-> 10 Formyltetrahydrofolate c + H plus c  (cytosol)
   Genes: GenBank_Methylenetetrahydrofolate_dehydrogenase_NADP+_Clo1313_1120

3. Formate-tetrahydrofolate ligase, EC 6.3.4.3
   ATP_c + Formate_c + Tetrahydrofolate_c -> 10 Formyltetrahydrofolate c + ADP_c + Phosphate_c  (cytosol)
   Genes: GenBank_Formate____tetrahydrofolate_ligase_Clo1313_0030

4. Dihydrofolate:NADP+ oxidoreductase One carbon pool by folate / Folate biosynthesis EC:1.5.1.3
   Dihydrofolate_c + NADP_c -> Folate_c + H plus c + NADPH_c  (cytosol)
   Genes: GenBank_dihydrofolate_reductase_region_Clo1313_1031

5. Methylenetetrahydrofolate dehydrogenase (NADP), EC 1.5.1.5
   5 10 Methylenetetrahydrofolate c + NADP_c <-> 5 10 Methenyltetrahydrofolate c + NADPH_c  (cytosol)
   Genes: GenBank_Methylenetetrahydrofolate_dehydrogenase_NADP+_Clo1313_1120

6. Alkaline phosphatase Dihydroneopterin, EC 3.1.3.1
   7 8 Dihydroneopterin 3 triphosphate c + 3 H2O_c -> Dihydroneopterin_c + 3 H plus c + 3 Phosphate_c  (cytosol)

7. Glycolaldehyde dehydrogenase, EC 1.2.1.21
   Glycolaldehyde_c + H2O_c + NAD_c -> Glycolate_c + 2 H plus c + NADH_c  (cytosol)

8. Glycine Cleavage System, EC 1.4.4.2, 1.8.1.4, 2.1.2.10
   NAD_c + Glycine_c + Tetrahydrofolate_c -> NADH_c + CO2_c + NH3_c + 5 10 Methylenetetrahydrofolate c  (cytosol)
   Genes: cold_shock_DNA_binding_domain_protein_Clo1313_2545 or GenBank_tryptophan_synthase,_beta_subunit_Clo1313_0836 or GenBank_Glycine_hydroxymethyltransferase_Clo1313_1155

Genes: GenBank_FolC_bifunctional_protein_Clo1313_0864, GenBank_Formate____tetrahydrofolate_ligase_Clo1313_0030, GenBank_Methylenetetrahydrofolate_dehydrogenase_NADP+_Clo1313_1120, GenBank_dihydrofolate_reductase_region_Clo1313_1031, cold_shock_DNA_binding_domain_protein_Clo1313_2545, GenBank_tryptophan_synthase,_beta_subunit_Clo1313_0836, GenBank_Glycine_hydroxymethyltransferase_Clo1313_1155